# Cardiolipin Biosynthesis CL(22:5(7Z,10Z,13Z,16Z,19Z)/22:6(4Z,7Z,10Z,13Z,16Z,19Z)/22:5(4Z,7Z,10Z,13Z,16Z)/20:4(5Z,8Z,11Z,14Z)) (SMP0287864)

Organism: Homo sapiens
Category: Metabolite Pathway / Metabolic

## Description
Cardiolipin (CL) is an important component of the inner mitochondrial membrane where it constitutes about 20% of the total lipid composition. It is essential for the optimal function of numerous enzymes that are involved in mitochondrial energy metabolism (Wikipedia). Cardiolipin biosynthesis occurs mainly in the mitochondria, but there also exists an alternative synthesis route for CDP-diacylglycerol that takes place in the endoplasmic reticulum. This second route may supplement this pathway. All membrane-localized enzymes are coloured dark green in the image. First, dihydroxyacetone phosphate (or glycerone phosphate) from glycolysis is used by the cytosolic enzyme glycerol-3-phosphate dehydrogenase [NAD(+)] to synthesize sn-glycerol 3-phosphate. Second, the mitochondrial outer membrane enzyme glycerol-3-phosphate acyltransferase esterifies an acyl-group to the sn-1 position of sn-glycerol 3-phosphate to form 1-acyl-sn-glycerol 3-phosphate (lysophosphatidic acid or LPA). Third, the enzyme 1-acyl-sn-glycerol-3-phosphate acyltransferase converts LPA into phosphatidic acid (PA or 1,2-diacyl-sn-glycerol 3-phosphate) by esterifying an acyl-group to the sn-2 position of the glycerol backbone. PA is then transferred to the inner mitochondrial membrane to continue cardiolipin synthesis. Fourth, magnesium-dependent phosphatidate cytidylyltransferase catalyzes the conversion of PA into CDP-diacylglycerol. Fifth, CDP-diacylglycerol--glycerol-3-phosphate 3-phosphatidyltransferase synthesizes phosphatidylglycerophosphate (PGP). Sixth, phosphatidylglycerophosphatase and protein-tyrosine phosphatase dephosphorylates PGP to form phosphatidylglycerol (PG). Last, cardiolipin synthase catalyzes the synthesis of cardiolipin by transferring a phosphatidyl group from a second CDP-diacylglycerol to PG. It requires a divalent metal cation cofactor.

## Reactions among these elements
1. Dihydroxyacetone phosphate + NADH => Glycerol 3-phosphate + NAD; catalysed by Glycerol-3-phosphate dehydrogenase [NAD(+)], cytoplasmic (GPD1)
2. Clupanodonoyl-CoA + Glycerol 3-phosphate => Coenzyme A + LysoPA(22:5(7Z,10Z,13Z,16Z,19Z)/0:0); catalysed by Glycerol-3-phosphate acyltransferase (GPAM)
3. LysoPA(22:5(7Z,10Z,13Z,16Z,19Z)/0:0) + Docosahexaenoyl-CoA => PA(22:5(7Z,10Z,13Z,16Z,19Z)/22:6(4Z,7Z,10Z,13Z,16Z,19Z)) + Coenzyme A; catalysed by 1-Acyl-sn-glycerol-3-phosphate acyltransferase epsilon (AGPAT5)
4. Cytidine triphosphate + PA(22:5(7Z,10Z,13Z,16Z,19Z)/22:6(4Z,7Z,10Z,13Z,16Z,19Z)) => Pyrophosphate + CDP-DG(22:5(7Z,10Z,13Z,16Z,19Z)/22:6(4Z,7Z,10Z,13Z,16Z,19Z)); catalysed by Phosphatidate cytidylyltransferase 2 (CDS2)
5. CDP-DG(22:5(7Z,10Z,13Z,16Z,19Z)/22:6(4Z,7Z,10Z,13Z,16Z,19Z)) + Glycerol 3-phosphate => PGP(22:5(7Z,10Z,13Z,16Z,19Z)/22:6(4Z,7Z,10Z,13Z,16Z,19Z)) + Cytidine monophosphate; catalysed by CDP-diacylglycerol--glycerol-3-phosphate 3-phosphatidyltransferase, mitochondrial (PGS1)

## Proteins
Glycerol-3-phosphate dehydrogenase [NAD(+)], cytoplasmic (GPD1, P21695); 1-Acyl-sn-glycerol-3-phosphate acyltransferase epsilon (AGPAT5, Q9NUQ2); Phosphatidate cytidylyltransferase 2 (CDS2, O95674); CDP-diacylglycerol--glycerol-3-phosphate 3-phosphatidyltransferase, mitochondrial (PGS1, Q32NB8); Phosphatidylglycerophosphatase and protein-tyrosine phosphatase 1 (PTPMT1, Q8WUK0); Cardiolipin synthase (CRLS1, Q9UJA2); Glycerol-3-phosphate acyltransferase

## Genes in the diagram
GPAM

## Metabolites
CDP-DG(22:5(4Z,7Z,10Z,13Z,16Z)/20:4(5Z,8Z,11Z,14Z)); CDP-DG(22:5(7Z,10Z,13Z,16Z,19Z)/22:6(4Z,7Z,10Z,13Z,16Z,19Z)); Clupanodonoyl-CoA; Coenzyme A; Cytidine monophosphate; Cytidine triphosphate; Dihydroxyacetone phosphate; Docosahexaenoyl-CoA; Glycerol 3-phosphate; Hydrogen Ion; LysoPA(22:5(7Z,10Z,13Z,16Z,19Z)/0:0); NAD; NADH; PA(22:5(7Z,10Z,13Z,16Z,19Z)/22:6(4Z,7Z,10Z,13Z,16Z,19Z)); PG(16:0/16:0); PGP(22:5(7Z,10Z,13Z,16Z,19Z)/22:6(4Z,7Z,10Z,13Z,16Z,19Z)); Phosphate; Pyrophosphate; Water

## References
PMID 16678169, PMID 21173190, PMID 22409430, PMID 18238778, PMID 24549054, PMID 7772607, PMID 14702039, PMID 17974005